One subsystem of blankName (saezlab/metabo-usecases), a genome-scale metabolic model of an organism or community that the file does not name: 38 reactions and 31 genes.

1. MAR03986
   2 chitin-component + H2O => chitobiose  (extracellular)
   Genes: Chia1 or Chit1
   Evidence: PMID 17267599
   MetaNetX MNXR105461

2. chitobiose N-acetylglucosaminohydrolase, EC 3.2.1.52
   chitobiose + H2O => 2 N-acetylglucosamine  (lysosome)
   Genes: Hexa or Hexb or Hexd
   Evidence: PMID 10481922, 2423070, 6219664, 758959
   Rhea 30671; KEGG R00022; MetaNetX MNXR100746, MNXR95628

3. UDP-D-glucuronate carboxy-lyase (UDP-D-xylose-forming), EC 4.1.1.35
   H+ + UDP-glucuronate => CO2 + UDP-xylose  (endoplasmic reticulum)
   Genes: Uxs1
   Evidence: PMID 11877387
   Rhea 23916; KEGG R01384; MetaNetX MNXR105068

4. ATP:D-glucosamine 6-phosphotransferase, EC 2.7.1.1
   ATP + glucosamine => ADP + glucosamine-6-phosphate + H+  (cytosol)
   Genes: Gck or Hk1 or Hk2 or Hk3 or Hkdc1
   Evidence: PMID 16906315, 7061426, 7150652, 8717435
   Rhea 10948; KEGG R01961; MetaNetX MNXR100613

5. D-glucosamine-6-phosphate aminohydrolase (ketol isomerizing), EC 3.5.99.6
   glucosamine-6-phosphate + H2O => fructose-6-phosphate + H+ + NH3  (cytosol)
   Genes: Gnpda1 or Gnpda2
   Evidence: PMID 10481053, 12965206, 14484386, 7577655
   Rhea 12172; KEGG R00765; MetaNetX MNXR99905

6. L-glutamine:D-fructose-6-phosphate isomerase (deaminating), EC 2.6.1.16
   fructose-6-phosphate + glutamine => glucosamine-6-phosphate + glutamate  (cytosol)
   Genes: Gfpt1 or Gfpt2
   Evidence: PMID 10806197, 1247594
   Rhea 13237; KEGG R00768; MetaNetX MNXR100107, MNXR106675

7. acetyl-CoA:D-glucosamine-6-phosphate N-acetyltransferase, EC 2.3.1.4
   acetyl-CoA + glucosamine-6-phosphate => CoA + H+ + N-acetylglucosamine-6-phosphate  (cytosol)
   Genes: Gnpnat1
   Evidence: PMID 10777580, 13428743, 2390284
   Rhea 10293, 10292; KEGG R02058; MetaNetX MNXR95248

8. N-Acetyl-D-glucosamine-6-phosphate amidohydrolase, EC 3.5.1.25
   H2O + N-acetylglucosamine-6-phosphate => acetate + glucosamine-6-phosphate  (cytosol)
   Genes: Amdhd2
   Rhea 22936; KEGG R02059; MetaNetX MNXR95528

9. MAR04631, EC 5.4.2.3
   N-acetylglucosamine-6-phosphate => N-acetylglucosamine-1-phosphate  (cytosol)
   Genes: Pgm3
   Evidence: PMID 11004509, 1149741
   KEGG R02086; MetaNetX MNXR95250

10. MAR04158, EC 2.7.7.23
   H+ + N-acetylglucosamine-1-phosphate + UTP => PPi + UDP-N-acetylglucosamine  (cytosol)
   Genes: Uap1 or Uap1l1
   Evidence: PMID 6303311
   KEGG R00415; MetaNetX MNXR105033

11. UDP-N-acetyl-D-glucosamine 4-epimerase, EC 5.1.3.7
   UDP-N-acetyl-D-galactosamine <=> UDP-N-acetylglucosamine  (cytosol)
   Genes: Gale
   Evidence: PMID 11841944, 2820646, 656081
   Rhea 20517; KEGG R00418; MetaNetX MNXR105026, MNXR105027

12. UDP-N-acetyl-D-glucosamine 2-epimerase, EC 5.1.3.14
   H2O + UDP-N-acetylglucosamine => H+ + N-acetyl-D-mannosamine + UDP  (cytosol)
   Genes: Gne
   Evidence: PMID 10431835, 15748884, 3740419, 4337336, 5063602, 5417402, 9305887, 9305888
   Rhea 30683; KEGG R00414; MetaNetX MNXR105025

13. N-acetyl-D-glucosamine 2-epimerase, EC 5.1.3.8
   N-acetyl-D-mannosamine <=> N-acetylglucosamine  (cytosol)
   Genes: Renbp
   Evidence: PMID 10502668, 11098137, 3977862, 3995085, 6303311, 9990133
   KEGG R01207; MetaNetX MNXR95247

14. ATP:N-acetyl-D-glucosamine 6-phosphotransferase, EC 2.7.1.59
   ATP + N-acetylglucosamine => ADP + H+ + N-acetylglucosamine-6-phosphate  (cytosol)
   Genes: Nagk
   Evidence: PMID 10824116, 9523722
   Rhea 17417; KEGG R01201; MetaNetX MNXR95249

15. ATP:N-acyl-D-mannosamine 6-phosphotransferase, EC 2.7.1.60
   ATP + N-acetyl-D-mannosamine => ADP + H+ + N-acetylmannosamine-6-phosphate  (cytosol)
   Genes: Gne
   Evidence: PMID 10431835, 6303311
   Rhea 25253; KEGG R02705; MetaNetX MNXR95805

16. phosphoenolpyruvate:N-acetyl-D-mannosamine-6-phosphate C-(1-carboxyvinyl)transferase (phosphate-hydrolysing, 2-carboxy-2-oxoethyl-forming), EC 2.5.1.56, 2.5.1.57
   H2O + N-acetylmannosamine-6-phosphate + PEP => N-acetylneuraminate-9-phosphate + Pi  (cytosol)
   Genes: Nans
   Evidence: PMID 10749855, 11886839, 3977862, 6093772
   KEGG R04435; MetaNetX MNXR108888, MNXR95288

17. N-Acetylneuraminate 9-phosphate phosphohydrolase, EC 3.1.3.29
   H2O + N-acetylneuraminate-9-phosphate => N-acetylneuraminate + Pi  (cytosol)
   Genes: Nanp
   Evidence: PMID 16237198, 6093772, 6651781
   KEGG R01805; MetaNetX MNXR107181, MNXR95290

18. N-acetylneuraminate,ferrocytochrome-b5:oxygen oxidoreductase (N-acetyl-hydroxylating), EC 1.14.18.2
   H+ + N-acetylneuraminate + NADH + O2 => H2O + NAD+ + neungc  (cytosol)
   Evidence: PMID 11522391, 12192086
   KEGG R01803; MetaNetX MNXR105335, MNXR107180

19. CTP:N-glycoloylneuraminate cytidylyltransferase, EC 2.7.7.43
   CTP + neungc => CMP-neuNGc + PPi  (cytosol)
   Genes: Cmas
   Evidence: PMID 1577759, 422125, 4288894, 4803836, 9689047
   KEGG R04215; MetaNetX MNXR105365, MNXR108739

20. CMP-N-acetylneuraminate,ferrocytochrome-b5:oxygen oxidoreductase (N-acetyl-hydroxylating), EC 1.14.18.2
   CMP-neuNGc + H2O + NAD+ => CMP-N-acetylneuraminate + H+ + NADH + O2  (cytosol)
   Evidence: PMID 11211935, 2249689, 8112313
   Rhea 16145; KEGG R01115; MetaNetX MNXR105317, MNXR106831

21. MAR04534, EC 1.14.18.2
   CMP-neuNGc + H2O + NADP+ => CMP-N-acetylneuraminate + H+ + NADPH + O2  (cytosol)
   Evidence: PMID 10052592, 1964451, 2249689
   KEGG R01116; MetaNetX MNXR105318

22. N-Acetylneuraminate pyruvate-lyase (N-acetyl-D-mannosamine-forming)
   N-acetyl-D-mannosamine + pyruvate <=> N-acetylneuraminate  (cytosol)
   Genes: Npl
   Rhea 23299, 23296; KEGG R01811; MetaNetX MNXR95296

23. CTP:N-acetylneuraminate cytidylyltransferase, EC 2.7.7.43
   CTP + N-acetylneuraminate => CMP-N-acetylneuraminate + PPi  (cytosol)
   Genes: Cmas
   KEGG R01117; MetaNetX MNXR95295

24. UDP-N-acetyl-D-glucosamine 2-epimerase, EC 5.1.3.14
   H2O + UDP-N-acetylglucosamine => H+ + N-acetyl-D-mannosamine + UDP  (endoplasmic reticulum)
   Genes: Gne
   Evidence: PMID 10431835, 15748884, 3740419, 4337336, 5063602, 5417402, 9305887, 9305888
   Rhea 30683; KEGG R00414; MetaNetX MNXR105025

25. CTP:N-acetylneuraminate cytidylyltransferase, EC 2.7.7.43
   CTP + N-acetylneuraminate => CMP-N-acetylneuraminate + PPi  (nucleus)
   Genes: Cmas
   Evidence: PMID 6084482, 9689047
   KEGG R01117; MetaNetX MNXR95295

26. dTTP:alpha-D-glucose-1-phosphate thymidylyltransferase
   dTTP + glucose-1-phosphate + H+ => dTDP-glucose + PPi  (cytosol)
   Rhea 15225; KEGG R02328; MetaNetX MNXR99846

27. dTDPglucose 4,6-hydro-lyase, EC 4.2.1.46
   dTDP-glucose => 4,6-dideoxy-4-oxo-dTDP-D-glucose + H2O  (cytosol)
   Genes: Tgds
   Rhea 17221; KEGG R06513; MetaNetX MNXR104761

28. dTDP-4-dehydro-6-deoxy-alpha-D-glucose 3,5-epimerase
   4,6-dideoxy-4-oxo-dTDP-D-glucose => dTDP-4-dehydro-6-deoxy-L-mannose  (cytosol)
   Rhea 16969; KEGG R06514; MetaNetX MNXR104759

29. dTDP-beta-L-rhamnose:NADP+ 4-oxidoreductase
   dTDP-4-dehydro-6-deoxy-L-mannose + H+ + NADPH => dTDP-6-deoxy-L-mannose + NADP+  (cytosol)
   Rhea 21796; KEGG R02777; MetaNetX MNXR104760

30. dTDPglucose 4-epimerase, EC 5.1.3.2
   dTDP-galactose <=> dTDP-glucose  (cytosol)
   Genes: Gale
   KEGG R02984; MetaNetX MNXR107867

31. MAR08366
   ATP + N-acetylgalactosamine => ADP + H+ + N-acetylgalactosamine-1-phosphate  (cytosol)
   MetaNetX MNXR95241

32. UTP:N-acetyl-alpha-D-galactosamine-1-phosphate uridylyltransferase
   H+ + N-acetylgalactosamine-1-phosphate + UTP => PPi + UDP-N-acetyl-D-galactosamine  (cytosol)
   Rhea 34363; KEGG R10183; MetaNetX MNXR105031

33. MAR08367
   ITP + N-acetylgalactosamine => H+ + IDP + N-acetylgalactosamine-1-phosphate  (cytosol)
   MetaNetX MNXR95242

34. MAR08371
   H2O + mannose-6-phosphate + PEP => 3-deoxy-D-glycero-D-galacto-2-nonulosonic acid-9-phosphate + Pi  (cytosol)
   Genes: Nans
   MetaNetX MNXR95289

35. MAR08372
   3-deoxy-D-glycero-D-galacto-2-nonulosonic acid-9-phosphate + H2O => 3-deoxy-D-glycero-D-galacto-2-nonulosonic acid + Pi  (cytosol)
   MetaNetX MNXR100931

36. chitobiose N-acetylglucosaminohydrolase, EC 3.2.1.14
   chitin-component + H2O => N-acetylglucosamine  (cytosol)
   Genes: Chi3l1 or Chia1 or Chit1 or Mansc1
   Rhea 30671; KEGG R00022; MetaNetX MNXR96717

37. chitobiose N-acetylglucosaminohydrolase, EC 3.2.1.14
   chitin-component + H2O => N-acetylglucosamine  (extracellular)
   Genes: Chia1
   Rhea 30671; KEGG R00022; MetaNetX MNXR96731

38. UDP-D-glucuronate carboxy-lyase (UDP-D-xylose-forming), EC 4.1.1.35
   H+ + UDP-glucuronate => CO2 + UDP-xylose  (Golgi apparatus)
   Genes: Uxs1
   Rhea 23916; KEGG R01384; MetaNetX MNXR105068

Subsystem: Amino sugar and nucleotide sugar metabolism